# Cardiolipin Biosynthesis CL(i-12:0/a-15:0/i-12:0/i-12:0)[rac] (SMP0415599)

Organism: Mus musculus
Category: Metabolite Pathway / Metabolic

## Description
Cardiolipin (CL) is an important component of the inner mitochondrial membrane where it constitutes about 20% of the total lipid composition. It is essential for the optimal function of numerous enzymes that are involved in mitochondrial energy metabolism (Wikipedia). Cardiolipin biosynthesis occurs mainly in the mitochondria, but there also exists an alternative synthesis route for CDP-diacylglycerol that takes place in the endoplasmic reticulum. This second route may supplement this pathway. All membrane-localized enzymes are coloured dark green in the image. First, dihydroxyacetone phosphate (or glycerone phosphate) from glycolysis is used by the cytosolic enzyme glycerol-3-phosphate dehydrogenase [NAD(+)] to synthesize sn-glycerol 3-phosphate. Second, the mitochondrial outer membrane enzyme glycerol-3-phosphate acyltransferase esterifies an acyl-group to the sn-1 position of sn-glycerol 3-phosphate to form 1-acyl-sn-glycerol 3-phosphate (lysophosphatidic acid or LPA). Third, the enzyme 1-acyl-sn-glycerol-3-phosphate acyltransferase converts LPA into phosphatidic acid (PA or 1,2-diacyl-sn-glycerol 3-phosphate) by esterifying an acyl-group to the sn-2 position of the glycerol backbone. PA is then transferred to the inner mitochondrial membrane to continue cardiolipin synthesis. Fourth, magnesium-dependent phosphatidate cytidylyltransferase catalyzes the conversion of PA into CDP-diacylglycerol. Fifth, CDP-diacylglycerol--glycerol-3-phosphate 3-phosphatidyltransferase synthesizes phosphatidylglycerophosphate (PGP). Sixth, phosphatidylglycerophosphatase and protein-tyrosine phosphatase dephosphorylates PGP to form phosphatidylglycerol (PG). Last, cardiolipin synthase catalyzes the synthesis of cardiolipin by transferring a phosphatidyl group from a second CDP-diacylglycerol to PG. It requires a divalent metal cation cofactor.

## References
PMID 3027100, PMID 3755721, PMID 3015943, PMID 1721057, PMID 16682971, PMID 16141072